KBase model GCF_001267155.1: Phenylalanine, tyrosine and tryptophan biosynthesis
Organism: Spiroplasma litorale
4 reactions.
The model file names no subsystems; reactions are grouped by the subsystem or pathway that their identifiers have in BiGG, VMH, KEGG or MetaCyc, so a group may be only a fragment of its pathway.

- H2O + Phosphoenolpyruvate + D-Erythrose4-phosphate → Phosphate + DAHP in the cytosol. Phosphoenolpyruvate:D-erythrose-4-phosphate C-(1-carboxyvinyl)transferase (phosphate hydrolysing, 2-carboxy-2-oxoethyl-forming) (EC 2.5.1.54, 4.1.2.15), no gene assigned. KEGG R01826.
- DAHP → Phosphate + 5-Dehydroquinate in the cytosol. 2-Dehydro-3-deoxy-D-arabino-heptonate 7-phosphate phosphate-lyase (cyclyzing) (EC 4.2.3.4), no gene assigned. KEGG R03083.
- 5-Dehydroquinate → H2O + 3-Dehydroshikimate in the cytosol. 3-Dehydroquinate hydro-lyase (EC 4.2.1.10), no gene assigned. KEGG R03084.
- 3-Dehydroshikimate → H2O + Protocatechuate in the cytosol. 3-Dehydroshikimate hydro-lyase (EC 4.2.1.118), no gene assigned. KEGG R01627.